A KEGG organism pathway
Organism: Asaia bogorensis (Prokaryotes > Bacteria > Alphaproteobacteria > Asaia)
Projected from a reference pathway through KEGG orthologs, so not all of it need apply to this organism.

Reactions
* 2-Hydroxy-2,4-pentadienoate => 4-Hydroxy-2-oxopentanoate. 2-Hydroxy-2,4-pentadienoate + H2O <=> 4-Hydroxy-2-oxopentanoate (R02601, EC 4.2.1.80). Catalysed by 2-keto-4-pentenoate hydratase: Asbog_00022, Asbog_01337.
* 2-Carboxy-2,5-dihydro-5-oxofuran-2-acetate => 2-Oxo-2,3-dihydrofuran-5-acetate. 2-Carboxy-2,5-dihydro-5-oxofuran-2-acetate <=> 2-Oxo-2,3-dihydrofuran-5-acetate + CO2 (R03470, EC 4.1.1.44). Catalysed by 4-carboxymuconolactone decarboxylase: Asbog_00357, Asbog_01413.
* epsilon-Caprolactone => 6-Hydroxyhexanoic acid. epsilon-Caprolactone + H2O <=> 6-Hydroxyhexanoic acid (R03751, EC 3.1.1.17). Catalysed by gluconolactonase: Asbog_00140, Asbog_01831.
* 1-Hydroxymethylnaphthalene => 1-Naphthaldehyde. 1-Hydroxymethylnaphthalene + NAD+ <=> 1-Naphthaldehyde + NADH + H+ (R06917, EC 1.1.1.1). Catalysed by S-(hydroxymethyl)glutathione dehydrogenase / alcohol dehydrogenase: Asbog_01643; alcohol dehydrogenase: Asbog_01462.
* (2-Naphthyl)methanol => 2-Naphthaldehyde. (2-Naphthyl)methanol + NAD+ <=> 2-Naphthaldehyde + NADH + H+ (R06927, EC 1.1.1.1). Catalysed by S-(hydroxymethyl)glutathione dehydrogenase / alcohol dehydrogenase: Asbog_01643; alcohol dehydrogenase: Asbog_01462.

Name of this pathway: Degradation of aromatic compounds - Asaia bogorensis
KEGG pathway abg01220
Class: Pathway map

Microorganisms are known to be capable of degrading diverse chemical substances including man-made chemicals in the environment that are mostly aromatic compounds. This diagram illustrates combination patterns of reaction modules for biodegradation of aromatic compounds, consisting of three main types of ring dihydroxylation modules, followed by meta- or ortho-cleavage modules, together with an optional preprocessing module for converting methyl group to carboxyl group on the aromatic ring.
